A KEGG organism pathway
Organism: Deinococcus puniceus (Prokaryotes > Bacteria > Deinococcota > Deinococcus)
Projected from a reference pathway through KEGG orthologs, so not all of it need apply to this organism.

Reaction sequence 1:
1) D-Fructose 6-phosphate => D-Glucosamine 6-phosphate. L-Glutamine + D-Fructose 6-phosphate <=> L-Glutamate + D-Glucosamine 6-phosphate (R00768, EC 2.6.1.16). Catalysed by glutamine---fructose-6-phosphate transaminase (isomerizing): SU48_00605, SU48_11605.
2) D-Glucosamine 6-phosphate => alpha-D-Glucosamine 1-phosphate. alpha-D-Glucosamine 1-phosphate <=> D-Glucosamine 6-phosphate (R02060, EC 5.4.2.10). Catalysed by phosphoglucosamine mutase: SU48_09845.
3) alpha-D-Glucosamine 1-phosphate => N-Acetyl-alpha-D-glucosamine 1-phosphate. Acetyl-CoA + alpha-D-Glucosamine 1-phosphate <=> CoA + N-Acetyl-alpha-D-glucosamine 1-phosphate (R05332, EC 2.3.1.157). Catalysed by bifunctional UDP-N-acetylglucosamine pyrophosphorylase / glucosamine-1-phosphate N-acetyltransferase: SU48_12735.
4) N-Acetyl-alpha-D-glucosamine 1-phosphate => UDP-N-acetyl-alpha-D-glucosamine. UTP + N-Acetyl-alpha-D-glucosamine 1-phosphate <=> Diphosphate + UDP-N-acetyl-alpha-D-glucosamine (R00416, EC 2.7.7.23). Catalysed by bifunctional UDP-N-acetylglucosamine pyrophosphorylase / glucosamine-1-phosphate N-acetyltransferase: SU48_12735.
5) UDP-N-acetyl-alpha-D-glucosamine => UDP-N-acetyl-3-(1-carboxyvinyl)-D-glucosamine. Phosphoenolpyruvate + UDP-N-acetyl-alpha-D-glucosamine <=> UDP-N-acetyl-3-(1-carboxyvinyl)-D-glucosamine + Orthophosphate (R00660, EC 2.5.1.7). Catalysed by UDP-N-acetylglucosamine 1-carboxyvinyltransferase: SU48_08280.
6) UDP-N-acetyl-3-(1-carboxyvinyl)-D-glucosamine => UDP-N-acetylmuramate. UDP-N-acetylmuramate + NAD+ <=> UDP-N-acetyl-3-(1-carboxyvinyl)-D-glucosamine + NADH + H+ (R03191, EC 1.3.1.98). Catalysed by UDP-N-acetylmuramate dehydrogenase: SU48_06830. Alternatively: UDP-N-acetylmuramate + NADP+ <=> UDP-N-acetyl-3-(1-carboxyvinyl)-D-glucosamine + NADPH + H+ (R03192, EC 1.3.1.98). Catalysed by UDP-N-acetylmuramate dehydrogenase: SU48_06830.

Reaction sequence 2 (genes listed for only part of it):
1) alpha-D-Glucose => alpha-D-Glucose 6-phosphate. ATP + alpha-D-Glucose <=> ADP + alpha-D-Glucose 6-phosphate (R01786, EC 2.7.1.2). Catalysed by glucokinase: SU48_01495. Alternatively: Polyphosphate + alpha-D-Glucose <=> Polyphosphate + alpha-D-Glucose 6-phosphate (R02189, EC 2.7.1.63). Catalysed by polyphosphate glucokinase: SU48_03680.
2) alpha-D-Glucose 6-phosphate => D-Glucose 1-phosphate. D-Glucose 1-phosphate <=> alpha-D-Glucose 6-phosphate (R00959, EC 5.4.2.2). Catalysed by phosphoglucomutase: SU48_11485.
3) D-Glucose 1-phosphate => UDP-glucose. Reaction R00289. No gene is listed for this step.

Further reactions:
D-Glucose 1-phosphate => dTDP-glucose. dTTP + D-Glucose 1-phosphate <=> Diphosphate + dTDP-glucose (R02328, EC 2.7.7.24). Catalysed by glucose-1-phosphate thymidylyltransferase: SU48_13305.
UDP-N-acetyl-alpha-D-glucosamine <=> UDP-N-acetyl-D-mannosamine (R00420, EC 5.1.3.14). Catalysed by UDP-N-acetylglucosamine 2-epimerase (non-hydrolysing): SU48_07820.
UDP-glucose <=> UDP-alpha-D-galactose (R00291, EC 5.1.3.2). Catalysed by UDP-glucose 4-epimerase: SU48_00235.
D-Glucose 1-phosphate => ADP-glucose. ATP + D-Glucose 1-phosphate <=> Diphosphate + ADP-glucose (R00948, EC 2.7.7.27). Catalysed by glucose-1-phosphate adenylyltransferase: glgC (SU48_06465).
alpha-D-Glucose 6-phosphate <=> D-Fructose 6-phosphate (R13199, EC 5.3.1.9). Catalysed by glucose-6-phosphate isomerase: pgi (SU48_07815).
D-Fructose => D-Fructose 6-phosphate. ATP + D-Fructose <=> ADP + D-Fructose 6-phosphate (R00760, EC 2.7.1.4). Catalysed by fructokinase: SU48_07795.

The pathway described above: Biosynthesis of nucleotide sugars - Deinococcus puniceus
KEGG pathway dpu01250
Class: Pathway map

Modules complete in this genome:
UDP-GlcNAc biosynthesis, prokaryotes, Fru-6P => UDP-GlcNAc (M00909)
UDP-MurNAc biosynthesis, Fru-6P => UDP-MurNAc (M00995)
